pyruvate fermentation to propanoate I in an organism or community that the file does not name
Subsystem of output_orthofinder_from_ec042 (PaulineGHG/aucomana), a genome-scale metabolic model of an organism or community that the file does not name. It holds 4 reactions and 10 genes.

1. fumarate hydratase class I, anaerobic (FUMHYDR-RXN)
   (S)-malate <=> H2O + fumarate  (cytosol)
   Genes: (UTI89_C1799) or (UTI89_C1800) or (UTI89_C4715)

2. fumarate reductase (R601-RXN)
   a menaquinol + fumarate <=> a menaquinone + succinate  (cytosol)
   Genes: (UTI89_C4753) or (UTI89_C4751) or (UTI89_C4752) or (UTI89_C4754)

3. NAD-dependent malic enzyme (MALATE-DEH-RXN)
   (S)-malate + NAD+ <=> oxaloacetate + NADH + H+  (cytosol)
   Genes: (UTI89_C3667) or (UTI89_C1697)

4. methylmalonyl-CoA mutase (METHYLMALONYL-COA-MUT-RXN)
   (R)-methylmalonyl-CoA <=> succinyl-CoA  (cytosol)
   Genes: UTI89_C3303

Genes: UTI89_C1799, UTI89_C1800, UTI89_C4715, UTI89_C3667, UTI89_C1697, UTI89_C3303, UTI89_C4753, UTI89_C4751, UTI89_C4752, UTI89_C4754